One subsystem of 742767.3 (emmamglass/ProbioticsAndWomensHealth), a genome-scale metabolic model of Dysgonomonas mossii DSM 22836: 8 reactions and 25 genes.
The model file names no subsystems; reactions are grouped by the subsystem or pathway that their identifiers have in BiGG, VMH, KEGG or MetaCyc, so a group may be only a fragment of its pathway.
The model names genes by KEGG entries, such as mpy:Mpsy_2375. These are probably homologs, not this organism's own genes.

1. Dttp:Alpha-D-Glucose-1-Phosphate Thymidylyltransferase, EC 2.7.7.24
   Glucose-1-phosphate + TTP <-> dTDPglucose + PPi  (cytosol)
   Genes: mpy:Mpsy_2375 or xyl:ET495_09035 or bdh:GV66_12655 or dys:G7050_16270

2. Dtdp-Glucose 4,6-Dehydratase, EC 4.2.1.46
   dTDPglucose -> H2O + dTDP-4-oxo-6-deoxy-D-glucose  (cytosol)
   Genes: bvu:BVU_2405 or dys:G7050_16205 or hma:rrnAC2178

3. dTDP-4-dehydro-6-deoxy-D-glucose 3,5-epimerase, EC 5.1.3.13
   dTDP-4-oxo-6-deoxy-D-glucose <-> dTDP-4-oxo-L-rhamnose  (cytosol)
   Genes: dys:G7050_16275 or tro:trd_0236 or acou:A5CBH24_23210 or ave:Arcve_0551

4. Dtdp-4-Dehydrorhamnose Reductase, EC 1.1.1.133
   NADPH + H+ + dTDP-4-oxo-L-rhamnose <-> dTDP-rhamnose + NADP  (cytosol)
   Genes: dys:G7050_03705

5. 1D-myo-inositol-3-phosphate lyase (isomerizing), EC 5.5.1.4
   6-O-phosphonato-alpha-D-glucopyranose -> Inositol 3-phosphate  (cytosol)
   Genes: dys:G7050_02880

6. Myo-Inositol-1(Or 4)-Monophosphatase, EC 3.1.3.25
   H2O + Inositol 3-phosphate -> Phosphate + L-Inositol  (cytosol)
   Genes: bth:BT_2801

7. myo-Inositol:NAD+ 2-oxidoreductase, EC 1.1.1.18
   L-Inositol + NAD <-> 2-Inosose + NADH + H+  (cytosol)
   Genes: pdi:BDI_1154 or run:DR864_20120 or agd:FRZ59_07460 or plh:VT85_08435 or gmr:GmarT_35790

8. Hexokinase, EC 2.7.1.1, 2.7.1.2
   ATP + D-Glucose <-> D-glucose-6-phosphate + ADP + H+  (cytosol)
   Genes: pdi:BDI_1250 or myl:C3E77_01360 or dys:G7050_14400 or dys:G7050_00970 or cace:CACET_c06140 or dys:G7050_15555

Genes: mpy:Mpsy_2375, xyl:ET495_09035, bdh:GV66_12655, dys:G7050_16270, dys:G7050_16275, tro:trd_0236, acou:A5CBH24_23210, ave:Arcve_0551, dys:G7050_02880, pdi:BDI_1250, myl:C3E77_01360, dys:G7050_14400, dys:G7050_00970, cace:CACET_c06140, dys:G7050_15555, bvu:BVU_2405, dys:G7050_16205, hma:rrnAC2178, pdi:BDI_1154, run:DR864_20120, agd:FRZ59_07460, plh:VT85_08435, gmr:GmarT_35790, dys:G7050_03705, bth:BT_2801

Subsystem: Streptomycin biosynthesis